Organism: Rattus norvegicus
Category: Metabolic
Propagated by homology from PW023053

Summary:
A triglyceride (TG, triacylglycerol, TAG, or triacylglyceride) is an ester derived from glycerol and three fatty acids. Triglycerides are the main constituents of body fat in humans and other animals, as well as vegetable fat. They are also present in the blood to enable the bidirectional transference of adipose fat and blood glucose from the liver, and are a major component of human skin oils. (Wikipedia) De novo biosynthesis of triglycerides is also known as the phosphatidic acid pathway, and it is mainly associated with the liver and adipose tissue. All membrane-localized enzymes are coloured dark green in the image. First, dihydroxyacetone phosphate (or glycerone phosphate) from glycolysis is used by the cytosolic enzyme glycerol-3-phosphate dehydrogenase [NAD(+)] to synthesize sn-glycerol 3-phosphate. Second, the mitochondrial outer membrane enzyme glycerol-3-phosphate acyltransferase esterifies an acyl-group to the sn-1 position of sn-glycerol 3-phosphate to form 1-acyl-sn-glycerol 3-phosphate (lysophosphatidic acid or LPA). The next three steps are localized to the endoplasmic reticulum membrane. The enzyme 1-acyl-sn-glycerol-3-phosphate acyltransferase converts LPA into phosphatidic acid (1,2-diacyl-sn-glycerol 3-phosphate) by esterifying an acyl-group to the sn-2 position of the glycerol backbone. Next, magnesium-dependent phosphatidate phosphatase catalyzes the conversion of phosphatidic acid into diacylglycerol. Last, the enzyme diacylglycerol O-acyltransferase synthesizes triacylglycerol from diacylglycerol and a fatty acyl-CoA.

Proteins:
Glycerol-3-phosphate dehydrogenase [NAD(+)], cytoplasmic (Gpd1, Q5I0F4)

Metabolites:
Coenzyme A; DG(18:1(9Z)/16:0/0:0); Dihydroxyacetone phosphate; Glycerol 3-phosphate; Hydrogen Ion; LysoPA(18:1(9Z)/0:0); NAD; NADH; Oleoyl-CoA; Osbondoyl-CoA; PA(18:1(9Z)/16:0); Phosphate; TG(18:1(9Z)/16:0/22:5(4Z,7Z,10Z,13Z,16Z)); Water

Reactions among these elements:
1. PA(18:1(9Z)/16:0) + Water => DG(18:1(9Z)/16:0/0:0) + Phosphate; catalysed by Phosphatidate phosphatase
2. DG(18:1(9Z)/16:0/0:0) + Osbondoyl-CoA => TG(18:1(9Z)/16:0/22:5(4Z,7Z,10Z,13Z,16Z)) + Coenzyme A; catalysed by Diacylglycerol O-acyltransferase
3. Dihydroxyacetone phosphate + NADH => Glycerol 3-phosphate + NAD; catalysed by Glycerol-3-phosphate dehydrogenase [NAD(+)], cytoplasmic
4. Oleoyl-CoA + Glycerol 3-phosphate => Coenzyme A + LysoPA(18:1(9Z)/0:0); catalysed by Glycerol-3-phosphate acyltransferase (Gpat2), glycerol-3-phosphate acyltransferase

Pathway: De Novo Triacylglycerol Biosynthesis TG(18:1(9Z)/16:0/22:5(4Z,7Z,10Z,13Z,16Z)) (PW172980)